Edwardsiella_ictaluri_Metacyc (JunGeng/Microbiota-D3): Reactions with no subsystem (part 3 of 3)
Organism: Edwardsiella ictaluri
605 reactions and 573 genes.

363. 23S rRNA m6A1618 methyltransferase (RXN-11596), EC 2.1.1.181
   23S-rRNA-adenine-1618 + S-Adenosyl-L-methionine => 23S-rRNA-N6-m-adenine1618 + S-adenosyl-L-homocysteine + H+  (system)
   Genes: rlmF [WP_015871875.1]

364. L-tartrate:succinate antiporter (TRANS-RXN-127)
   <=>
   Genes: DB741_RS01165 [WP_015869712.1] or DB741_RS03250 [WP_015870124.1]

365. acetate:H+ symporter (TRANS-RXN0-571)
   <=>
   Genes: satP [WP_035609688.1]

366. diffusion of arsenite (TRANS-RXN0-551)
   <=>
   Genes: DB741_RS17480 [WP_015872952.1]

367. formate transporter (TRANS-RXN-1)
   <=>
   Genes: focA [WP_015871746.1]

368. N-acetyl-DL-methionine transport (TRANS-RXN0-510)
   ATP + H2O => ADP + H+ + phosphate  (system)
   Genes: DB741_RS02910 [WP_015870054.1] or DB741_RS02915 [WP_015870055.1] or ftsE [WP_015872870.1] or metN [WP_035609432.1]

369. transport of adenine (TRANS-RXN0-447)
   <=>
   Genes: DB741_RS18090 [WP_015873064.1]

370. maltose ABC transporter (ABC-16-RXN), EC 7.5.2.1
   ATP + H2O => ADP + H+ + phosphate  (system)
   Genes: malG [WP_015869666.1] or malF [WP_015869667.1] or malE [WP_015869668.1] or malK [WP_015869671.1]

371. undecaprenyl-phosphate-alpha-L-Ara4N flippase (TRANS-RXN0-276)
   =>
   Genes: arnE [WP_015870772.1]

372. Fe2+ transporter (TRANS-RXN-8)
   =>
   Genes: zupT [WP_015869978.1] or feoB [WP_015872818.1]

373. norfloxacin:Na+ antiport (TRANS-RXN-347)
   <=>
   Genes: DB741_RS07900 [WP_015871057.1]

374. S-sulfocysteine:H+ symporter (TRANS-RXN-330)
   <=>
   Genes: DB741_RS07920 [WP_015871061.1]

375. L-cysteine exporter (RXN0-3)
   ATP + H2O => ADP + H+ + phosphate  (system)
   Genes: cydD [WP_015871770.1] or cydC [WP_015871771.1]

376. Fe2+:H+ symporter (RXN0-2421)
   <=>
   Genes: DB741_RS05795 [WP_015870631.1]

377. L-proline:H+ symporter (TRANS-RXN-29)
   <=>
   Genes: DB741_RS03070 [WP_015870086.1]

378. polyisoprenol-linked O-antigen repeat unit flippase (TRANS-RXN-146)
   =>
   Genes: DB741_RS05975 [WP_015870667.1]

379. D-cystine:H+ symporter (TRANS-RXN0-616)
   <=>
   Genes: DB741_RS07920 [WP_015871061.1]

380. branched chain amino acid transporter BrnQ (TRANS-RXN-126)
   <=>
   Genes: brnQ [WP_015870423.1] or brnQ [WP_015872281.1]

381. transport of inosine (TRANS-RXN-108G)
   <=>
   Genes: WP_035609768.1

382. transport of deoxycytidine (TRANS-RXN-108D)
   <=>
   Genes: WP_035609768.1

383. transport of L-glutamate (ABC-13-RXN), EC 7.4.2.1
   ATP + H2O => ADP + H+ + phosphate  (system)
   Genes: DB741_RS13450 [WP_015872177.1] or DB741_RS13455 [WP_015872178.1] or gltK [WP_015872179.1] or DB741_RS13465 [WP_015872180.1]

384. transport of D-cycloserine (RXN0-5203)
   <=>
   Genes: cycA [WP_015871867.1]
   Evidence: PMID 4574696, 1097389

385. Zn2+:H+ antiporter (TRANS-RXN0-200)
   <=>
   Genes: fieF [WP_015872966.1]

386. glycolate:cation symporter (RXN0-5111)
   <=>
   Genes: actP [WP_015869645.1]

387. L-threonine:H+ symporter (TRANS-RXN-72)
   <=>
   Genes: tdcC [WP_015870370.1]

388. cob(I)yrinic acid a,c-diamide adenosyltransferase;cobinamide adenosyltransferase (RXN-19339), EC 2.5.1.17
   2 ATP + 2 cob(II)yrinate a,c-diamide + Reduced-Flavoproteins => 2 adenosyl-cob(III)yrinate a,c-diamide + Oxidized-Flavoproteins + 2 triphosphate + 2 H+  (system)
   Genes: cobO [WP_015871040.1]

389. cobalamin adenosyltransferase (RXN-19335), EC 2.5.1.17
   2 ATP + 2 cob(II)alamin + Reduced-Flavoproteins => 2 adenosylcobalamin + Oxidized-Flavoproteins + 2 triphosphate + 2 H+  (system)
   Genes: cobO [WP_015871040.1]

390. ethidium efflux pump (TRANS-RXN-359)
   =>
   Genes: DB741_RS05040 [WP_015870488.1] or DB741_RS05045 [WP_015870489.1] or tolC [WP_035608255.1]

391. canavanine exporter (TRANS-RXN-325)
   =>
   Genes: DB741_RS07645 [WP_015871013.1]

392. succinate:H+ symporter (TRANS-RXN-300)
   <=>
   Genes: WP_015870310.1 or dcuC [WP_015870663.1] or dcuC [WP_015870727.1] or dcuC [WP_015870825.1]

393. cystine exporter (TRANS-RXN-267)
   =>
   Genes: DB741_RS02335 [WP_015869944.1]

394. transport of ferric coprogen (RXN0-1702)
   =>
   Genes: DB741_RS07670 [WP_015871017.1] or tolQ [WP_015872117.1]

395. indole:H+ symporter (TRANS-RXN-142)
   <=>
   Genes: tyrP [WP_015871919.1] or mtr [WP_035609896.1]

396. L-cystine ABC transporter (TRANS-RXN0-593)
   ATP + H2O => ADP + H+ + phosphate  (system)
   Genes: DB741_RS07755 [WP_015871033.1] or tcyN [WP_015871686.1] or DB741_RS17025 [WP_015872857.1] or DB741_RS07760 [WP_035608481.1]

397. transport of L-aspartate;L-aspartate:H+ symporter;aspartate transport (TRANS-RXN-122A)
   <=>
   Genes: dauA [WP_015870913.1] or DB741_RS17295 [WP_015872915.1]

398. transport of adenosine (TRANS-RXN-108A)
   <=>
   Genes: WP_035609768.1

399. maltotriose ABC transporter (TRANS-RXN0-503), EC 7.5.2.1
   ATP + H2O => ADP + H+ + phosphate  (system)
   Genes: malG [WP_015869666.1] or malF [WP_015869667.1] or malE [WP_015869668.1] or malK [WP_015869671.1]

400. Transport of a dipeptide (ABC-8-RXN)
   ATP + H2O => ADP + H+ + phosphate  (system)
   Genes: sapA [WP_015871152.1] or dppF [WP_015872922.1] or dppD [WP_015872923.1] or dppC [WP_015872924.1] or dppB [WP_015872925.1] or dppA [WP_015872926.1]

401. transport of D-ribose (ABC-28-RXN)
   ATP + H2O => ADP + H+ + phosphate  (system)
   Genes: DB741_RS09685 [WP_015871437.1] or DB741_RS09695 [WP_015871439.1] or rbsB [WP_015873034.1] or rbsC [WP_015873035.1] or rbsA [WP_015873036.1] or DB741_RS09690 [WP_035608878.1]

402. dipeptide transport;transport of a dipeptide (TRANS-RXN0-288)
   <=>
   Genes: dtpD [WP_015870266.1] or DB741_RS07140 [WP_015870916.1] or dtpA [WP_015871400.1] or dtpB [WP_015872896.1]

403. transport of L-aspartate (TRANS-RXN0-222), EC 7.4.2.1
   ATP + H2O => ADP + H+ + phosphate  (system)
   Genes: DB741_RS13450 [WP_015872177.1] or DB741_RS13455 [WP_015872178.1] or gltK [WP_015872179.1] or DB741_RS13465 [WP_015872180.1]

404. transport of D-serine (RXN0-5130)
   <=>
   Genes: cycA [WP_015871867.1]
   Evidence: PMID 4574696, 1097389

405. lysine:cadaverine antiporter (TRANS-RXN-68)
   <=>
   Genes: cadB [WP_015869741.1] or cadB [WP_015870264.1]

406. decanoate efflux pump (TRANS-RXN-356)
   =>
   Genes: DB741_RS05040 [WP_015870488.1] or DB741_RS05045 [WP_015870489.1] or tolC [WP_035608255.1]

407. (2S)-2-isopropylmalate hydro-lyase (2-isopropylmaleate-forming);AT2G43090.1 (RXN-13163), EC 4.2.1.33
   (2R,3S)-3-isopropylmalate <=> (2S)-2-isopropylmalate  (system)
   Genes: leuD [WP_015870131.1] or leuC [WP_015870132.1]

408. bicozamycin:H+ antiporter (TRANS-RXN-340)
   <=>
   Genes: punC [WP_015871421.1] or WP_015871792.1

409. glycine betaine:H+ symporter (TRANS-RXN-29A)
   <=>
   Genes: DB741_RS03070 [WP_015870086.1]

410. acetate:cation symporter (RXN0-1981)
   <=>
   Genes: actP [WP_015869645.1]

411. transport of ferric citrate (RXN0-1684)
   =>
   Genes: DB741_RS07670 [WP_015871017.1] or tolQ [WP_015872117.1]

412. Zn2+ transporter (RXN0-12)
   =>
   Genes: zupT [WP_015869978.1]

413. Mg2+ transporter (TRANS-RXN-141)
   =>
   Genes: corA [WP_015869593.1]

414. guanine transport (TRANS-RXN0-578)
   =>
   Genes: DB741_RS16195 [WP_015872722.1]

415. transport of malate (TRANS-RXN-121A)
   <=>
   Genes: DB741_RS17295 [WP_015872915.1]

416. dihydroorotate dehydrogenase (MQ) (RXN0-6554), EC 1.3.5.2
   (S)-dihydroorotate + Menaquinones => MQH2 + orotate  (system)
   Genes: pyrD [WP_015870731.1]

417. diffusion of glyceraldehyde (TRANS-RXN0-536)
   <=>
   Genes: DB741_RS17480 [WP_015872952.1]

418. xanthine:H+ symporter XanQ;xanthine:H+ symporter XanP (RXN-5076)
   <=>
   Genes: DB741_RS11200 [WP_015871730.1] or DB741_RS16205 [WP_015872724.1] or DB741_RS00095 [WP_050977370.1]

419. taurine ABC transporter (ABC-64-RXN)
   ATP + H2O => ADP + H+ + phosphate  (system)
   Genes: DB741_RS15925 [WP_015872668.1]

420. putrescine/spermidine ABC transporter;transport of putresince (ABC-25-RXN)
   ATP + H2O => ADP + H+ + phosphate  (system)
   Genes: potD [WP_015871138.1] or potC [WP_015871139.1] or potB [WP_015871140.1] or potA [WP_015871141.1] or DB741_RS09585 [WP_015871419.1] or fetA [WP_015871670.1] or DB741_RS14220 [WP_015872336.1]

421. transport of cobinamide (TRANS-RXN0-283)
   =>
   Genes: DB741_RS07670 [WP_015871017.1] or tolQ [WP_015872117.1] or btuB [WP_015872982.1]

422. spermidine:H+ antiport (TRANS-RXN0-266)
   <=>
   Genes: mdtJ [WP_015870953.1] or mdtI [WP_015870954.1]

423. cadaverine:H+ symporter (TRANS-RXN0-212)
   <=>
   Genes: cadB [WP_015869741.1] or cadB [WP_015870264.1]

424. guanidinium:H+ antiporter (TRANS-RXN-369)
   <=>
   Genes: sugE [WP_035608643.1]

425. serine/threonine:Na+ symporter (RXN0-4083)
   <=>
   Genes: sstT [WP_015869942.1]

426. novobiocin efflux pump (TRANS-RXN-353)
   =>
   Genes: mdtC [WP_015870552.1] or DB741_RS05370 [WP_015870553.1] or DB741_RS05375 [WP_015870554.1] or tolC [WP_035608255.1]

427. dequalinium:H+ antiporter (TRANS-RXN-337)
   <=>
   Genes: DB741_RS17770 [WP_015873007.1]

428. ferric coprogen ABC transporter (TRANS-RXN-297)
   ATP + H2O => ADP + H+ + phosphate  (system)
   Genes: WP_015870127.1 or WP_015871225.1

429. O-acetyl-L-serine exporter;export of O-acetyl-L-serine (RXN0-1923)
   =>
   Genes: DB741_RS12925 [WP_015872086.1]

430. deoxyribodipyrimidine photolyase (RXN-19026), EC 4.1.99.3
   DNA-deoxycytidine-dimer + hn => 2 Cytidine-In-Single-Stranded-DNAs  (system)
   Genes: phrB [WP_015872142.1]

431. deoxyribodipyrimidine photolyase (RXN-19025), EC 4.1.99.3
   DNA-thymidine-dimer + hn => 2 DNA-thymidines  (system)
   Genes: phrB [WP_015872142.1]

432. uracil:H+ symporter;uracil:H+ symporter UraA (TRANS-RXN-132)
   <=>
   Genes: uraA [WP_015870571.1]

433. pantothenate:Na+ symporter (TRANS-RXN-117)
   <=>
   Genes: panF [WP_015872708.1]

434. (S)-lactate transporter (TRANS-RXN-104)
   <=>
   Genes: DB741_RS01760 [WP_015869832.1]

435. choline:H+ antiporter (TRANS-RXN0-533)
   <=>
   Genes: DB741_RS08740 [WP_015871252.1]

436. Fe2+:H+ antiporter (RXN0-6)
   <=>
   Genes: fieF [WP_015872966.1]

437. vitamin B12 ABC transporter (ABC-5-RXN)
   ATP + H2O => ADP + H+ + phosphate  (system)
   Genes: btuD [WP_015871215.1] or DB741_RS08645 [WP_015871226.1] or btuF [WP_015872340.1] or btuC [WP_035609110.1]

438. p-aminobenzoyl glutamate:H+ symporter (TRANS-RXN0-452)
   <=>
   Genes: WP_107775246.1

439. nickel ABC transporter (ABC-20-RXN)
   ATP + H2O => ADP + H+ + phosphate  (system)
   Genes: DB741_RS07965 [WP_015871071.1] or WP_035610077.1

440. export of Cu+ (TRANS-RXN0-280)
   =>
   Genes: DB741_RS09605 [WP_015871423.1] or DB741_RS09610 [WP_015871424.1] or DB741_RS09620 [WP_015871426.1]

441. transport of N-acetyl-beta-D-glucosamine(anhydrous)-N-acetylmuramate (TRANS-RXN0-258)
   <=>
   Genes: ampG [WP_015870467.1]

442. Cu+ exporting P-type ATPase (TRANS-RXN0-207)
   ATP + H2O => ADP + H+ + phosphate  (system)
   Genes: copA [WP_015870525.1]

443. L-phenylalanine:H+ symporter;phenylalanine:H+ symporter PheP (TRANS-RXN-56)
   <=>
   Genes: DB741_RS03470 [WP_015870170.1] or proY [WP_015870424.1] or WP_015870793.1 or DB741_RS07220 [WP_015870932.1]

444. methionine transport (RXN0-4522)
   ATP + H2O => ADP + H+ + phosphate  (system)
   Genes: DB741_RS02910 [WP_015870054.1] or DB741_RS02915 [WP_015870055.1] or ftsE [WP_015872870.1] or metN [WP_035609432.1]

445. dihydroneopterin epimerase;7,8-dihydroneopterin epimerase (RXN-10856), EC 5.1.99.8
   7,8-dihydroneopterin <=> 7,8-dihydromonapterin  (system)
   Genes: folB [WP_015869962.1]
   Evidence: PMID 15107504

446. cefoperazone ABC exporter (TRANS-RXN-366), EC 7.6.2.2
   ATP + H2O => ADP + H+ + phosphate  (system)
   Genes: DB741_RS03540 [WP_015870185.1] or DB741_RS12000 [WP_015871900.1] or DB741_RS12005 [WP_015871901.1] or DB741_RS12010 [WP_015871902.1]

447. nalidixate:H+ antiport (TRANS-RXN-350)
   <=>
   Genes: mdtJ [WP_015870953.1] or mdtI [WP_015870954.1]

448. transport of 2-acyl-1-lysophosphatidylethanolamine (TRANS-RXN-294)
   <=>
   Genes: lplT [WP_015872487.1]

449. transport of cob(I)alamin (RXN0-1565)
   =>
   Genes: DB741_RS07670 [WP_015871017.1] or tolQ [WP_015872117.1] or btuB [WP_015872982.1]

450. Na+:H+ antiporter;Na+ : H+ antiporter (TRANS-RXN-129)
   <=>
   Genes: nhaA [WP_015870090.1]

451. fumarate transporter;transport of fumarate (TRANS-RXN0-553)
   <=>
   Genes: dauA [WP_015870913.1] or DB741_RS17295 [WP_015872915.1]

452. urate:H+ symporter (TRANS-RXN0-530)
   <=>
   Genes: DB741_RS11200 [WP_015871730.1]

453. L-methionine S-oxide transport (TRANS-RXN0-511)
   ATP + H2O => ADP + H+ + phosphate  (system)
   Genes: DB741_RS02910 [WP_015870054.1] or DB741_RS02915 [WP_015870055.1] or ftsE [WP_015872870.1] or metN [WP_035609432.1]

454. sulfadiazine:H+ antiporter (TRANS-RXN0-493)
   <=>
   Genes: DB741_RS08740 [WP_015871252.1]

455. outer membrane (deoxy)nucleoside channel (TRANS-RXN0-468)
   =>
   Genes: DB741_RS15400 [WP_015872560.1]

456. nalidixate efflux pump (TRANS-RXN-363)
   =>
   Genes: emrA [WP_015872332.1] or emrB [WP_015872333.1] or tolC [WP_035608255.1] or WP_107775278.1

457. tetraphenylphosphonium:Na+ antiport (TRANS-RXN-348)
   <=>
   Genes: DB741_RS07900 [WP_015871057.1]

458. D-cystine ABC transporter (TRANS-RXN-290)
   ATP + H2O => ADP + H+ + phosphate  (system)
   Genes: DB741_RS07755 [WP_015871033.1] or tcyN [WP_015871686.1] or DB741_RS17025 [WP_015872857.1] or DB741_RS07760 [WP_035608481.1]

459. long-chain fatty acid outer membrane porin bacteriophage T2 binding (RXN0-1802)
   =>
   Genes: fadL [WP_015872028.1]

460. homocystine ABC transporter (TRANS-RXN0-617)
   ATP + H2O => ADP + H+ + phosphate  (system)
   Genes: DB741_RS07755 [WP_015871033.1] or tcyN [WP_015871686.1] or DB741_RS17025 [WP_015872857.1] or DB741_RS07760 [WP_035608481.1]

461. branched chain amino acid transporter BrnQ (TRANS-RXN-126A)
   <=>
   Genes: brnQ [WP_015870423.1] or brnQ [WP_015872281.1]

462. L-amino acid exporter (TRANS-RXN0-569)
   =>
   Genes: DB741_RS11445 [WP_015871780.1]

463. transport of thymidine (TRANS-RXN-108H)
   <=>
   Genes: WP_035609768.1

464. djenkolate ABC transporter (TRANS-RXN0-508)
   ATP + H2O => ADP + H+ + phosphate  (system)
   Genes: DB741_RS07755 [WP_015871033.1] or tcyN [WP_015871686.1] or DB741_RS17025 [WP_015872857.1] or DB741_RS07760 [WP_035608481.1]

465. transport of glycine betaine (TRANS-RXN0-490)
   <=>
   Genes: DB741_RS03650 [WP_015870209.1] or ompC [WP_015871197.1] or DB741_RS17680 [WP_035608510.1] or WP_035609637.1

466. Zn2+-exporting ATPase (RXN0-5205)
   ATP + H2O => ADP + H+ + phosphate  (system)
   Genes: DB741_RS00565 [WP_015869601.1]

467. 4-hydroxybenzoate:H+ antiport (TRANS-RXN0-233)
   <=>
   Genes: aaeB [WP_015872688.1] or WP_081490039.1

468. citrate:succinate antiporter (TRANS-RXN0-201)
   <=>
   Genes: DB741_RS01025 [WP_015869679.1]

469. tryptophan:H+ symporter;L-tryptophan:H+ symporter;tryptophan:H+ symporter TnaB (TRANS-RXN-76)
   <=>
   Genes: DB741_RS03470 [WP_015870170.1] or WP_015870793.1 or tyrP [WP_015871919.1] or mtr [WP_035609896.1]

470. gentamicin efflux pump (TRANS-RXN-360)
   =>
   Genes: DB741_RS05045 [WP_015870489.1] or tolC [WP_035608255.1]

471. ethidium:2H+ antiport (TRANS-RXN-344)
   <=>
   Genes: DB741_RS08740 [WP_015871252.1]

472. putrescine ABC exporter (TRANS-RXN-328)
   ATP + H2O => ADP + H+ + phosphate  (system)
   Genes: sapD [WP_015871149.1] or sapC [WP_015871150.1] or sapB [WP_015871151.1] or sapF [WP_107775284.1]

473. L-cystine:H+ symporter (TRANS-RXN-285)
   <=>
   Genes: DB741_RS07920 [WP_015871061.1]

474. Cu2+ transporter (RXN0-14)
   =>
   Genes: zupT [WP_015869978.1]

475. NADH:menaquinone oxidoreductase (RXN0-7123)
   Menaquinones + NADH + H+ => MQH2 + NAD+  (system)
   Genes: DB741_RS10730 [WP_015871625.1]

476. sn-glycerol 3-phosphate:phosphate antiporter (TRANS-RXN-22)
   <=>
   Genes: WP_015870764.1 or glpT [WP_015872677.1] or uhpC [WP_015872928.1]

477. D-galacturonate transporter (TRANS-RXN-123)
   <=>
   Genes: DB741_RS08120 [WP_015871107.1]

478. transport of deoxyinosine (TRANS-RXN-108E)
   <=>
   Genes: WP_035609768.1

479. transport of cytidine (TRANS-RXN-108B)
   <=>
   Genes: WP_035609768.1

480. maltotetraose ABC transporter (TRANS-RXN0-504), EC 7.5.2.1
   ATP + H2O => ADP + H+ + phosphate  (system)
   Genes: malG [WP_015869666.1] or malF [WP_015869667.1] or malE [WP_015869668.1] or malK [WP_015869671.1]

481. nicotinamide riboside transporter (TRANS-RXN0-481)
   =>
   Genes: pnuC [WP_015872605.1]

482. transport of ferric dicitrate (ABC-9-RXN)
   ATP + H2O => ADP + H+ + phosphate  (system)
   Genes: fhuB [WP_015870129.1]

483. leucine exporter;L-leucine:H+ antiport (TRANS-RXN0-270)
   <=>
   Genes: leuE [WP_015872062.1]

484. transport of beta-alanine (RXN0-5201)
   <=>
   Genes: cycA [WP_015871867.1]
   Evidence: PMID 4574696, 1097389

485. transport of GlcNAc-1,6-anhMurNAc-L-Ala-gamma-D-Glu-DAP-D-Ala (TRANS-RXN0-226)
   <=>
   Genes: ampG [WP_015870467.1]

486. ABC complex for formation and release of holoCcmE (TRANS-RXN0-162)
   ATP + H2O => ADP + H+ + phosphate  (system)
   Genes: DB741_RS12685 [WP_015872036.1] or ccmB [WP_015872037.1] or ccmA [WP_015872038.1] or ccmE [WP_035608796.1]

487. putrescine:H+ symporter;putrescine:H+ symporter PlaP;putrescine:H+ symporter PuuP (TRANS-RXN-69)
   <=>
   Genes: DB741_RS04690 [WP_015870416.1] or potE [WP_035609163.1] or potE [WP_049640612.1]

488. enterobactin efflux pump (TRANS-RXN-357)
   =>
   Genes: DB741_RS05040 [WP_015870488.1] or DB741_RS05045 [WP_015870489.1] or tolC [WP_035608255.1]

489. K+ transporter Kup;K+ transporter TrkH;K+ transporter TrkG (TRANS-RXN-3)
   <=>
   Genes: trkH [WP_015869625.1] or DB741_RS13725 [WP_015872237.1] or DB741_RS16420 [WP_015872758.1] or kup [WP_015873038.1]

490. L-glutamate:4-aminobutyrate antiporter (TRANS-RXN-261)
   <=>
   Genes: gadC [WP_015870300.1] or gadC [WP_015870306.1] or DB741_RS04115 [WP_035609332.1]

491. N-acetylmuramic acid PTS permease (RXN0-17), EC 2.7.1.192
   Hpr-pi-phospho-L-histidines + N-Acetylmuramate => N-acetyl-D-muramate 6-phosphate + -His-  (system)
   Genes: crr [WP_015870617.1]

492. oxalate:formate antiporter (TRANS-RXN-213)
   =>
   Genes: DB741_RS04785 [WP_015870437.1]

493. trehalose PTS permease (TRANS-RXN-168), EC 2.7.1.201
   Hpr-pi-phospho-L-histidines + alpha,alpha-trehalose => -His- + alpha,alpha-trehalose 6-phosphate  (system)
   Genes: crr [WP_015870617.1]

494. Co2+ transporter (TRANS-RXN-141A)
   =>
   Genes: corA [WP_015869593.1] or zupT [WP_015869978.1]

495. transport of orotate (TRANS-RXN-121C)
   <=>
   Genes: DB741_RS17295 [WP_015872915.1]

496. hypoxanthine transport (TRANS-RXN0-562)
   =>
   Genes: DB741_RS16195 [WP_015872722.1]

497. malate:succinate antiporter;succinate:malate antiporter (TRANS-RXN-106B)
   <=>
   Genes: DB741_RS01715 [WP_015869823.1] or DB741_RS14800 [WP_015872447.1]

498. diffusion of glycine (TRANS-RXN0-537)
   <=>
   Genes: DB741_RS17480 [WP_015872952.1]

499. selenate ABC transporter;selenate  ABC transporter (TRANS-RXN0-478)
   ATP + H2O => ADP + H+ + phosphate  (system)
   Genes: mlaF [WP_015870008.1]

500. thiosulfate ABC transporter (ABC-7-RXN)
   ATP + H2O => ADP + H+ + phosphate  (system)
   Genes: mlaF [WP_015870008.1]

501. 7,8-dihydro-8-oxoguanine DNA glycosylase (RXN-18435), EC 3.2.2.23
   DNA-With-GO + H2O => 7,8-dihydro-8-oxoguanine + DNA with removed adenine mismatch leaving an AP site  (system)
   Genes: mutM [WP_015869540.1]

502. 8-oxoguanine deaminase (RXN-11455), EC 3.5.4.32
   7,8-dihydro-8-oxoguanine + H+ + H2O <=> ammonium + urate  (system)
   Genes: DB741_RS11195 [WP_015871729.1]

503. transport of a tripeptide (TRANS-RXN0-267)
   <=>
   Genes: DB741_RS07140 [WP_015870916.1] or dtpA [WP_015871400.1] or dtpB [WP_015872896.1]

504. transporrt of a glucuronide (TRANS-RXN-98)
   <=>
   Genes: uidB [WP_015872640.1]

505. transport of D-alanine (TRANS-RXN-62A)
   <=>
   Genes: cycA [WP_015871867.1]

506. acriflavine efflux pump;acriflavin efflux pump (TRANS-RXN-354)
   =>
   Genes: DB741_RS05040 [WP_015870488.1] or DB741_RS05045 [WP_015870489.1] or tolC [WP_035608255.1]

507. ethidium:H+ antiporter (TRANS-RXN-338)
   <=>
   Genes: DB741_RS17770 [WP_015873007.1]

508. ferrichrome ABC transporter (TRANS-RXN-298)
   ATP + H2O => ADP + H+ + phosphate  (system)
   Genes: WP_015870127.1 or WP_015871225.1

509. cysteine exporter;export of L-cysteine (RXN0-1924)
   =>
   Genes: DB741_RS12925 [WP_015872086.1]

510. transport of D-galactose (TRANS-RXN-21)
   <=>
   Genes: DB741_RS15535 [WP_015872587.1]

511. D-mannose PTS permease (TRANS-RXN-165), EC 2.7.1.191
   D-Mannose + Hpr-pi-phospho-L-histidines => D-mannose-6-phosphate + -His-  (system)
   Genes: DB741_RS07865 [WP_012848409.1] or DB741_RS07860 [WP_015871051.1] or manX [WP_015871052.1]

512. transport of tellurite (TRANS-RXN0-576)
   <=>
   Genes: actP [WP_015869645.1]
   Evidence: PMID 19368559

513. proline:Na+ symporter (TRANS-RXN-118)
   <=>
   Genes: putP [WP_015869919.1] or putP [WP_035608358.1] or putP [WP_035608380.1]

514. glycolate transporter (TRANS-RXN-105)
   <=>
   Genes: DB741_RS01760 [WP_015869832.1]

515. (R)-lactate transporter (TRANS-RXN0-515)
   <=>
   Genes: DB741_RS01760 [WP_015869832.1]

516. acetoacetate transporter (TRANS-RXN0-281)
   =>
   Genes: DB741_RS10035 [WP_015871507.1]

517. high-affinity gluconate transporter;D-gluconate transporter;D-gluconate transprter (TRANS-RXN0-209)
   <=>
   Genes: gntU [WP_015869598.1]

518. sulfadiazine efflux pump (TRANS-RXN-351)
   =>
   Genes: DB741_RS12710 [WP_015872041.1]

519. beta-isopropylmalate dehydrogenase;3-isopropylmalate dehydrogenase (decarboxylating) (RXN-13158), EC 1.1.1.85
   (2R,3S)-3-isopropylmalate + NAD+ => 4-methyl-2-oxopentanoate + CO2 + NADH  (system)
   Genes: leuB [WP_015870133.1]

520. pyruvate:H+ symporter (TRANS-RXN-335)
   <=>
   Genes: cstA [WP_015872056.1]

521. arginine:agmatine antiport (RXN0-2162)
   <=>
   Genes: DB741_RS08865 [WP_015871274.1]

522. CDP-glycerol hydrolase (RXN-18241)
   CDP-glycerol + 2 H2O => cytidine + sn-glycerol 3-phosphate + 2 H+ + phosphate  (system)
   Genes: ushA [WP_015870520.1]

523. Mn2+ transporter (RXN0-16)
   =>
   Genes: zupT [WP_015869978.1]

524. Na+:H+ antiporter (TRANS-RXN-130)
   <=>
   Genes: nhaB [WP_015870969.1]

525. phosphate:H+ symporter (TRANS-RXN-114)
   <=>
   Genes: pitA [WP_015872889.1]

526. Sodium independent arginine transport;L-arginine exporter;sodium independent arginine plasma membrane transport (RXN66-448)
   <=>
   Genes: DB741_RS07645 [WP_015871013.1]

527. L-carnitine:gamma-butyrobetaine antiporter (TRANS-RXN-100)
   <=>
   Genes: caiT [WP_015872207.1]

528. L-arginine transporter (ABC-4-RXN), EC 7.4.2.1
   ATP + H2O => ADP + H+ + phosphate  (system)
   Genes: artM [WP_012849063.1] or artJ [WP_015871801.1] or artQ [WP_015871802.1] or DB741_RS11565 [WP_015871803.1] or artP [WP_035609913.1]

529. transport of molybdate;molybdate ABC transporter (ABC-19-RXN)
   ATP + H2O => ADP + H+ + phosphate  (system)
   Genes: mlaF [WP_015870008.1] or modC [WP_015872099.1] or modB [WP_015872100.1] or modA [WP_015872101.1]

530. sugar exporter SetB;sugar exporter SetA (TRANS-RXN-82)
   <=>
   Genes: DB741_RS11775 [WP_015871853.1]

531. CCCP efflux pump (TRANS-RXN-364)
   =>
   Genes: emrA [WP_015872332.1] or emrB [WP_015872333.1] or tolC [WP_035608255.1] or WP_107775278.1

532. deoxycholate:Na+ antiport (TRANS-RXN-349)
   <=>
   Genes: DB741_RS07900 [WP_015871057.1]

533. transport and phosphorylation of L-ascorbate (RXN0-2461), EC 2.7.1.194
   L-ascorbate + Hpr-pi-phospho-L-histidines => -His- + L-ascorbate 6-phosphate  (system)
   Genes: ulaA [WP_015872826.1] or ulaB [WP_015872827.1] or ulaC [WP_015872828.1]

534. diaminopimelate ABC transporter (TRANS-RXN-291)
   ATP + H2O => ADP + H+ + phosphate  (system)
   Genes: DB741_RS07755 [WP_015871033.1] or tcyN [WP_015871686.1] or DB741_RS17025 [WP_015872857.1] or DB741_RS07760 [WP_035608481.1]

535. (S)-2-hydroxybutanoate transporter (TRANS-RXN0-622)
   <=>
   Genes: DB741_RS01760 [WP_015869832.1]

536. branched chain amino acid transporter BrnQ (TRANS-RXN-126B)
   <=>
   Genes: brnQ [WP_015870423.1] or brnQ [WP_015872281.1]

537. arsenate:H+ symporter (TRANS-RXN0-550)
   <=>
   Genes: pitA [WP_015872889.1]

538. 2,3-diketo-L-gulonate:Na+ symporter (TRANS-RXN0-235)
   =>
   Genes: DB741_RS15570 [WP_015872596.1] or DB741_RS15580 [WP_035609173.1]

539. methionine transport (TRANS-RXN0-202)
   ATP + H2O => ADP + H+ + phosphate  (system)
   Genes: DB741_RS02910 [WP_015870054.1] or DB741_RS02915 [WP_015870055.1] or ftsE [WP_015872870.1] or metN [WP_035609432.1]

540. L-tyrosine:H+ symporter (TRANS-RXN-77)
   <=>
   Genes: DB741_RS03470 [WP_015870170.1] or WP_015870793.1

541. Zn2+:H+ symport (TRANS-RXN-346)
   <=>
   Genes: WP_081165282.1

542. homocystine:H+ symporter (TRANS-RXN-286)
   <=>
   Genes: DB741_RS07920 [WP_015871061.1]

543. Transport of maltose (RXN0-1741)
   =>
   Genes: DB741_RS00990 [WP_015869672.1]

544. Mn2+:H+ symporter (TRANS-RXN-241)
   <=>
   Genes: DB741_RS05795 [WP_015870631.1]

545. plasma membrane H+-ATPase;vacuolar H+-ATPase;H+-exporting ATPase (3.6.3.6-RXN), EC 7.1.2.1
   ATP + H2O => ADP + H+ + phosphate  (system)
   Genes: mgtA [WP_035609243.1]

546. 2,6-dimethoxyphenol:oxygen oxidoreductase (RXN-17944)
   2 2,6-dimethoxyphenol + oxygen <=> 3,3',5,5'-tetramethoxydiphenoquinone + 2 H2O  (system)
   Genes: ftsP [WP_015869659.1]

547. transport of deoxyuridine (TRANS-RXN-108F)
   <=>
   Genes: WP_035609768.1

548. transport of deoxyadenosine (TRANS-RXN-108C)
   <=>
   Genes: WP_035609768.1

549. nitric oxide dioxygenase (R621-RXN), EC 1.14.12.17
   NADH-P-OR-NOP + 2 nitric oxide + 2 oxygen => NAD(P)+ + 2 nitrate + H+  (system)
   Genes: hmpA [WP_035610110.1]

550. propionate transporter (TRANS-RXN0-505)
   =>
   Genes: putP [WP_015869919.1] or putP [WP_035608358.1] or putP [WP_035608380.1]

551. thiamin(e) ABC transporter (ABC-32-RXN)
   ATP + H2O => ADP + H+ + phosphate  (system)
   Genes: thiQ [WP_015870119.1] or thiP [WP_015870120.1] or thiB [WP_015870121.1] or DB741_RS04600 [WP_015870397.1] or DB741_RS04880 [WP_015870458.1]

552. transport of L-glutamine (ABC-12-RXN), EC 7.4.2.1
   ATP + H2O => ADP + H+ + phosphate  (system)
   Genes: glnH [WP_015871872.1] or glnP [WP_015871873.1] or glnQ [WP_015871874.1] or DB741_RS17030 [WP_015872858.1]

553. transport of L-alanine (RXN0-5202)
   <=>
   Genes: cycA [WP_015871867.1]
   Evidence: PMID 15221223

554. TatABCE protein export complex (TRANS-RXN0-181)
   =>
   Genes: tatB [WP_015869615.1] or tatC [WP_015869616.1]

555. L-serine:H+ symporter;serine:H+ symporter SdaC (TRANS-RXN-71)
   <=>
   Genes: DB741_RS02200 [WP_015869912.1] or tdcC [WP_015870370.1] or DB741_RS07955 [WP_015871069.1] or DB741_RS11650 [WP_015871821.1]

556. transport of D-xylose (TRANS-RXN-30)
   <=>
   Genes: DB741_RS08060 [WP_015871092.1]

557. transport of ferrichrome (RXN0-1701)
   =>
   Genes: DB741_RS07670 [WP_015871017.1] or tolQ [WP_015872117.1]

558. K+ transporting ATPase (TRANS-RXN-2)
   ATP + H2O => ADP + H+ + phosphate  (system)
   Genes: kdpA [WP_015872145.1] or kdpB [WP_015872146.1] or kdpC [WP_015872147.1]

559. alkyl hydroperoxide reductase (R4-RXN)
   Alkyl-Hydro-Peroxides + NADH + H+ => Alcohols + NAD+ + H2O  (system)
   Genes: WP_015870429.1

560. Ni2+ transporter (TRANS-RXN-141B)
   =>
   Genes: corA [WP_015869593.1]

561. chenodeoxycholate efflux pump (TRANS-RXN0-592)
   =>
   Genes: DB741_RS05040 [WP_015870488.1] or DB741_RS05045 [WP_015870489.1] or tolC [WP_035608255.1]

562. transport of glutamate (TRANS-RXN-122)
   <=>
   Genes: gltS [WP_015869513.1]

563. alpha-galactosidase (RXN-17754)
   melibionate + H2O => alpha-D-galactopyranose + D-gluconate  (system)
   Genes: melA [WP_015871104.1] or melA [WP_015872632.1]

564. mannose 6-phosphate phosphatase (RXN-17724)
   D-mannose-6-P + H2O => MANNOSE + phosphate  (system)
   Genes: phoA [WP_015872486.1]

565. protein deglycase;L-lysine-N-1-hydroxypropan-2-one deglycase (RXN-17632), EC 3.5.1.124
   N(6)-(1-hydroxy-2-oxopropyl)-L-lysine residue + H2O => (R)-lactate + Protein-L-lysine  (system)
   Genes: yajL [WP_015870463.1]

566. D-myo-inositol (2,3,4,5) pentakisphosphate phosphohydrolase (RXN-17495), EC 3.1.3.62
   D-myo-inositol (1,2,3,4,5)-pentakisphosphate + H2O => D-myo-inositol (2,3,4,5) tetrakisphosphate + phosphate  (system)
   Genes: DB741_RS06605 [WP_015870792.1]

567. D-myo-inositol (2,3,4,5) tetrakisphosphate phosphohydrolase (RXN-17489), EC 3.1.3.62
   D-myo-inositol (2,3,4,5) tetrakisphosphate + H2O => D-myo-inositol (2,4,5) trisphosphate + phosphate  (system)
   Genes: DB741_RS06605 [WP_015870792.1]

568. D-myo-inositol (2,4,5) triphosphate phosphohydrolase (RXN-17490), EC 3.1.3.62
   D-myo-inositol (2,4,5) trisphosphate + H2O => D-myo-inositol (2,5) bisphosphate + phosphate  (system)
   Genes: DB741_RS06605 [WP_015870792.1]

569. D-myo-inositol (2,5) bisphosphate phosphohydrolase (RXN-17493), EC 3.1.3.62
   D-myo-inositol (2,5) bisphosphate + H2O => 1D-myo-inositol 2-monophosphate + phosphate  (system)
   Genes: DB741_RS06605 [WP_015870792.1]

570. short chain acyl-CoA synthetase (transporting);fatty acyl-CoA synthetase (transporting) (TRANS-RXN0-623), EC 6.2.1.3
   ATP + CoA + CPD66-39 => AMP + diphosphate + Saturated-Fatty-Acyl-CoA  (system)
   Genes: fadD [WP_015870960.1]
   Evidence: PMID 10328825, 12966144, 12034706

571. transport of uridine (TRANS-RXN-108I)
   <=>
   Genes: WP_035609768.1

572. pyrazinamidase (PYRAZIN-RXN), EC 3.5.1.4
   pyrazinamide + H2O => ammonium + pyrazine-2-carboxylate  (system)
   Genes: pncA [WP_015870984.1]

573. transport of lipopolysaccharide (TRANS-RXN-237)
   ATP + H2O => ADP + H+ + phosphate  (system)
   Genes: lptB [WP_015870002.1] or lptA [WP_015870003.1] or lptD [WP_015870114.1] or lptE [WP_015872185.1] or lptG [WP_015872662.1] or lptF [WP_015872663.1] or lptC [WP_035609419.1]

574. endolytic murein transglycosylase (RXN-17393), EC 4.2.2.n2
   a nascent peptidoglycan (meso-DAP containing) => a mature peptidoglycan strand with 1,6-anhydro-MurNAc terminus + a nascent peptidoglycan (meso-DAP containing) with GlcNAc terminus  (system)
   Genes: mltG [WP_015871654.1]

575. peptidoglycan lytic endotransglycosylase (RXN-17392), EC 4.2.2.n2
   a mature peptidoglycan (meso-diaminopimelate containing) => a mature peptidoglycan strand with GlcNAc terminus + a mature peptidoglycan strand with 1,6-anhydro-MurNAc terminus  (system)
   Genes: WP_015870045.1 or DB741_RS07950 [WP_015871067.1] or WP_015872054.1 or DB741_RS13565 [WP_015872200.1] or mltD [WP_035610108.1] or WP_107775208.1

576. glucose 1-phosphate phosphatase (RXN-17330)
   1-O-phosphonato-D-glucopyranose + H2O => D-Glucose + phosphate  (system)
   Genes: phoA [WP_015872486.1]

577. purine nucleoside phosphorylase;purine-nucleoside:phosphate ribosyltransferase (PNP-RXN), EC 2.4.2.1
   phosphate + Purine-Ribonucleosides <=> Purine-Bases + alpha-D-ribose-1-phosphate  (system)
   Genes: deoD [WP_015869994.1]

578. phosphoglycerate phosphatase (PHOSPHOGLYCERATE-PHOSPHATASE-RXN), EC 3.1.3.20
   2-phospho-D-glycerate + H2O => (R)-glycerate + phosphate  (system)
   Genes: phoA [WP_015872486.1]

579. phosphoenolpyruvate phosphatase (PHOSPHOENOLPYRUVATE-PHOSPHATASE-RXN), EC 3.1.3.60
   phosphoenolpyruvate + H2O => pyruvate + phosphate  (system)
   Genes: phoA [WP_015872486.1]

580. creatine phosphate phosphoamidase (PHOSPHOAMIDASE-RXN), EC 3.9.1.1
   Nomega-phosphocreatine + H2O => creatine + phosphate  (system)
   Genes: phoA [WP_015872486.1]

581. phenylserine aldolase (PHENYLSERINE-ALDOLASE-RXN), EC 4.1.2.26
   L-threo-3-phenylserine => benzaldehyde + glycine  (system)
   Genes: ltaE [WP_035609920.1]

582. peptidyl-prolyl cis-trans isomerase;Peptidyl-prolyl cis-trans isomerase B (PEPTIDYLPROLYL-ISOMERASE-RXN), EC 5.2.1.8
   Peptidylproline (omega=180) <=> Peptidylproline (omega=0)  (system)
   Genes: fkpB [WP_015870096.1] or surA [WP_015870113.1] or tig [WP_015870470.1] or ppiB [WP_015872252.1] or slyD [WP_015872775.1] or ppiA [WP_015872782.1]

583. ribonucleoside-diphosphate kinase;nucleoside diphosphate kinase (NUCLEOSIDE-DIP-KIN-RXN), EC 2.7.4.6
   ATP + Nucleoside-Diphosphates => ADP + Nucleoside-Triphosphates  (system)
   Genes: ndk [WP_015872411.1]

584. nucleoside triphosphate pyrophosphohydrolase (NUCLEOTIDE-PYROPHOSPHATASE-RXN), EC 3.6.1.9
   Nucleoside-Triphosphates + H2O => Nucleoside-Monophosphates + diphosphate + H+  (system)
   Genes: mazG [WP_015872267.1]

585. alpha-ribazole-5'-P phosphatase;alpha-ribazole-phosphate phosphatase;alpha-ribazole 5'-phosphate phosphatase;alpha-ribazole-5'-phosphate phosphatase (RXN-16788), EC 3.1.3.73
   alpha-ribazole 5'-phosphate + H2O => alpha-ribazole + phosphate  (system)
   Genes: DB741_RS07790 [WP_015871039.1]

586. 2-oxoglutarate reductase ((S)-2-hydroxyglutarate-forming) (RXN-16701), EC 1.1.1.399
   (S)-2-hydroxyglutarate + NAD+ <=> 2-oxoglutarate + NADH + H+  (system)
   Genes: serA [WP_015872571.1]

587. protein-arginine oxygenase (RXN0-7090), EC 1.14.11.47
   2-oxoglutarate + 50S-Ribosomal-subunit-protein-L16-Arg + oxygen => (3R)-3-hydroxy-L-arginine residue + CO2 + succinate  (system)
   Genes: DB741_RS10685 [WP_015871616.1]

588. methylglyoxal synthase (METHGLYSYN-RXN), EC 4.2.3.3
   glycerone phosphate => methylglyoxal + phosphate  (system)
   Genes: DB741_RS06425 [WP_015870753.1]

589. O-succinylhomoserine lyase (METBALT-RXN)
   O-succinyl-L-homoserine + H2O => 2-oxobutanoate + ammonium + H+ + succinate  (system)
   Genes: metB [WP_015872963.1]

590. 2-oxobutanoate aminotransferase (RXN0-5200)
   2-oxobutanoate + Aminated-Amine-Donors <=> 2-Aminobutyrate + Deaminated-Amine-Donors  (system)
   Genes: DB741_RS00035 [WP_015869498.1]

591. hydrogen:oxygen oxidoreductase (RXN-16420), EC 1.12.99.6
   2 H2 + oxygen => 2 H2O  (system)
   Genes: hyaC [WP_015872617.1] or hyaB [WP_015872618.1] or hyaA [WP_015872619.1]

592. lysophospholipase;phospholipase B;Neuropathy Target Esterase (LYSOPHOSPHOLIPASE-RXN), EC 3.1.1.5
   1-Acyl-sn-glycero-3-phosphocholines + H2O => Carboxylates + sn-glycero-3-phosphocholine + H+  (system)
   Genes: tesA [WP_015872259.1]

593. polyphenol oxidase (RXN-16312)
   2 syringaldazine + oxygen => 2 tetramethoxy azobismethylene quinine + 2 H2O  (system)
   Genes: yfiH [WP_015872436.1]

594. L-allo-threonine aldolase (LTAA-RXN), EC 4.1.2.48, 4.1.2.49
   L-allo-threonine => acetaldehyde + glycine  (system)
   Genes: ltaE [WP_035609920.1]

595. glutamine synthetase deadenylase (GSDEADENYLATION-RXN), EC 2.7.7.89
   Glutamine-synthetase-adenylyl-Tyr + phosphate => ADP + GLYCOGENIN  (system)
   Genes: glnE [WP_015869969.1]

596. glutamine synthetase adenylyltransferase (GSADENYLATION-RXN), EC 2.7.7.42
   ATP + GLYCOGENIN => Glutamine-synthetase-adenylyl-Tyr + diphosphate  (system)
   Genes: glnE [WP_015869969.1]

597. cuprous oxidase (RXN0-2945)
   4 Cu+ + oxygen + 4 H+ => 4 Cu2+ + 2 H2O  (system)
   Genes: ftsP [WP_015869659.1]

598. NADH cupric reductase (R170-RXN)
   2 Cu2+ + NADH => 2 Cu+ + NAD+ + H+  (system)
   Genes: DB741_RS10730 [WP_015871625.1]

599. 2-deoxyglucose-6-phosphate phosphatase;2-deoxy-D-glucose 6-phosphate phosphatase (3.1.3.68-RXN), EC 3.1.3.68
   2-deoxy-D-glucose 6-phosphate + H2O => 2-Deoxy-D-glucose + phosphate  (system)
   Genes: hxpB [WP_015871063.1] or phoA [WP_015872486.1]

600. 2-deoxy-D-glucose PTS permease (TRANS-RXN0-540), EC 2.7.1.199
   2-Deoxy-D-glucose + Hpr-pi-phospho-L-histidines => 2-deoxy-D-glucose 6-phosphate + -His-  (system)
   Genes: DB741_RS07865 [WP_012848409.1] or DB741_RS07860 [WP_015871051.1] or manX [WP_015871052.1]

601. dihydroorotate dehydrogenase (RXN0-6491), EC 1.3.5.2
   (S)-dihydroorotate + UQ => orotate + UQH2  (system)
   Genes: pyrD [WP_015870731.1]

602. ubiquinol:hydrogen peroxide oxidoreductase (RXN-19778)
   hydrogen peroxide + UQH2 => UQ + 2 H2O  (system)
   Genes: cydB [WP_015872120.1] or cydA [WP_015872121.1]

603. Na(+)-translocating NADH-quinone reductase (TRANS-RXN-214), EC 7.2.1.1
   NADH + H+ + UQ => NAD+ + UQH2  (system)
   Genes: rsxA [WP_015871393.1] or rsxD [WP_015871396.1] or DB741_RS09485 [WP_015871398.1]

604. D-glucosamine PTS permease (TRANS-RXN-167A), EC 2.7.1.191
   GLUM + Hpr-pi-phospho-L-histidines => D-Glucosamine phosphate + -His-  (system)
   Genes: DB741_RS07865 [WP_012848409.1] or DB741_RS07860 [WP_015871051.1] or manX [WP_015871052.1] or nagE [WP_015872162.1]

605. glucosamine 6-phosphate phosphatase (RXN-17745)
   D-Glucosamine phosphate + H2O => GLUM + phosphate  (system)
   Genes: phoA [WP_015872486.1]